Folate Metabolism in an organism or community that the file does not name
Subsystem of SRR9206443.asm1 (Gibbons-Lab/2021_microbiome_course_data), a genome-scale metabolic model of an organism or community that the file does not name. It holds 18 reactions and 19 genes.
The model file names no subsystems; reactions are grouped by the subsystem or pathway that their identifiers have in BiGG, VMH, KEGG or MetaCyc, so a group may be only a fragment of its pathway.

reaction | equation | compartment | EC | gene rule | PMID
Alkaline phosphatase  Dihydroneopterin | 2-Amino-4-hydroxy-6-(erythro-1,2,3-trihydroxypropyl)dihydropteridine triphosphate + 3 H2O -> Dihydroneopterin + 2 H+ + 3 Phosphate | cytosol | 3.1.3.1 | k141_123_2 | -
Folate reductase | Folate + NADPH + H+ -> 7,8-Dihydrofolate + NADP+ | cytosol | 1.5.1.3 | k141_180_57 | -
Formimidoyltransferase cyclodeaminase reversible | 5-Formiminotetrahydrofolate + 2 H+ -> 5,10-Methenyltetrahydrofolate + Ammonium | cytosol | 4.3.1.4 | k141_17_3 | -
Methenyltetrahydrofolate cyclohydrolase | H2O + 5,10-Methenyltetrahydrofolate <-> 10-Formyltetrahydrofolate + H+ | cytosol | 1.5.1.15, 3.5.4.9 | k141_125_71 or k141_17_5 or k141_181_4 | -
Formyltetrahydrofolate deformylase | 10-Formyltetrahydrofolate + H2O -> Formate + H+ + 5,6,7,8-Tetrahydrofolate | cytosol | 3.5.1.10 | k141_152_25 | -
Formate-tetrahydrofolate ligase | ATP + Formate + 5,6,7,8-Tetrahydrofolate -> 10-Formyltetrahydrofolate + ADP + Phosphate | cytosol | 6.3.4.3 | k141_125_71 or k141_181_4 | -
Glycine Cleavage System | Glycine + NAD+ + 5,6,7,8-Tetrahydrofolate -> CO2 + 5,10-Methylenetetrahydrofolate + NADH + Ammonium | cytosol | 1.4.4.2, 1.8.1.4, 2.1.2.10 | k141_11_4 or (k141_11_4 and k141_20_51 and k141_3_19 and k141_50_20) | -
Methylenetetrahydrofolate dehydrogenase (NADP) | 5,10-Methylenetetrahydrofolate + NADP+ <-> 5,10-Methenyltetrahydrofolate + NADPH | cytosol | 1.5.1.5 | k141_125_71 or k141_181_4 | -
Methenyltetrahydrofolate cyclohydrolase | H2O + 5,10-Methenyltetrahydrofolate -> 10-Formyltetrahydrofolate + H+ | cytosol | 1.5.1.15, 3.5.4.9 | k141_181_4 | -
Tetrahydrofolate aminomethyltransferase | H2O + 5,10-Methenyltetrahydrofolate -> 5-Formyltetrahydrofolate + H+ | cytosol | 2.1.2.10 | k141_125_70 | -
Aminomethyltransferase | 5-Formyltetrahydrofolate + H+ -> H2O + 5,10-Methenyltetrahydrofolate | cytosol | 2.1.2.10 | k141_3_19 | -
5 formethyltetrahydrofolate cyclo ligase | 5-Formyltetrahydrofolate + ATP -> ADP + 5,10-Methenyltetrahydrofolate + Phosphate | cytosol | 6.3.3.2 | k141_139_5 | -
5-Formyltetrahydrofolate | 5-Formyltetrahydrofolate + L-Glutamate -> N-Formyl-L-glutamate + 5,6,7,8-Tetrahydrofolate | cytosol | 2.1.2.5 | k141_17_3 | -
Methylenetetrahydrofolate dehydrogenase  NAD | 5,10-Methylenetetrahydrofolate + NAD+ -> 5,10-Methenyltetrahydrofolate + NADH | cytosol | 1.5.1.15 | k141_181_4 or k141_93_67 | -
5,10-methylenetetrahydrofolate reductase (NADH) | 2 H+ + 5,10-Methylenetetrahydrofolate + NADH -> 5-Methyltetrahydrofolate + NAD+ | cytosol | 1.5.1.20 | k141_53_4 | -
5 10 methylenetetrahydrofolatereductase  NADPH | 2 H+ + 5,10-Methylenetetrahydrofolate + NADPH -> 5-Methyltetrahydrofolate + NADP+ | cytosol | 1.5.1.20 | k141_53_4 or k141_89_85 | -
2-amino-4-hydroxy-6-hydroxymethyldihydropteridine diphosphokinase | 2 Amino 4 hydroxy 6 hydroxymethyl 7 8 dihydropteridine + ATP -> 2 Amino 4 hydroxy 6 hydroxymethyl 7 8 dihydropteridine diphosphate + AMP + H+ | cytosol | - | k141_127_12 or k141_171_17 or k141_69_12 | -
Dihydropteroate synthase | 2 Amino 4 hydroxy 6 hydroxymethyl 7 8 dihydropteridine diphosphate + 4-Aminobenzoate -> Dihydropteroate + Diphosphate | cytosol | 2.5.1.15 | k141_69_12 | -